Organism: Homo sapiens
Category: Metabolic

## Description
A triglyceride (TG, triacylglycerol, TAG, or triacylglyceride) is an ester derived from glycerol and three fatty acids. Triglycerides are the main constituents of body fat in humans and other animals, as well as vegetable fat. They are also present in the blood to enable the bidirectional transference of adipose fat and blood glucose from the liver, and are a major component of human skin oils. (Wikipedia) De novo biosynthesis of triglycerides is also known as the phosphatidic acid pathway, and it is mainly associated with the liver and adipose tissue. All membrane-localized enzymes are coloured dark green in the image. First, dihydroxyacetone phosphate (or glycerone phosphate) from glycolysis is used by the cytosolic enzyme glycerol-3-phosphate dehydrogenase [NAD(+)] to synthesize sn-glycerol 3-phosphate. Second, the mitochondrial outer membrane enzyme glycerol-3-phosphate acyltransferase esterifies an acyl-group to the sn-1 position of sn-glycerol 3-phosphate to form 1-acyl-sn-glycerol 3-phosphate (lysophosphatidic acid or LPA). The next three steps are localized to the endoplasmic reticulum membrane. The enzyme 1-acyl-sn-glycerol-3-phosphate acyltransferase converts LPA into phosphatidic acid (1,2-diacyl-sn-glycerol 3-phosphate) by esterifying an acyl-group to the sn-2 position of the glycerol backbone. Next, magnesium-dependent phosphatidate phosphatase catalyzes the conversion of phosphatidic acid into diacylglycerol. Last, the enzyme diacylglycerol O-acyltransferase synthesizes triacylglycerol from diacylglycerol and a fatty acyl-CoA.

## Steps
1. NADH + Dihydroxyacetone phosphate + Hydrogen Ion => NAD + Glycerol 3-phosphate; catalyst: Glycerol-3-phosphate dehydrogenase [NAD(+)], cytoplasmic (GPD1)
2. Tetracosanoyl-CoA + Glycerol 3-phosphate => Coenzyme A + LPA(24:0/0:0); catalyst: Glycerol-3-phosphate acyltransferase 1, mitochondrial (GPAM)
3. LPA(24:0/0:0) + Erucoyl-CoA => Coenzyme A + PA(24:0/22:1(13Z)); catalyst: 1-acyl-sn-glycerol-3-phosphate acyltransferase alpha (AGPAT1)
4. Water + PA(24:0/22:1(13Z)) => DG(24:0/22:1(13Z)/0:0) + Phosphate; catalyst: Phosphatidate phosphatase LPIN1 (LPIN1)
5. DG(24:0/22:1(13Z)/0:0) + Gondoyl-CoA => Coenzyme A + TG(24:0/22:1(13Z)/20:1(11Z)); catalyst: Diacylglycerol O-acyltransferase 1 (DGAT1)

## Linked pathways
Glycolysis via Dihydroxyacetone phosphate

## Proteins
Glycerol-3-phosphate acyltransferase 1, mitochondrial (GPAM, Q9HCL2); Glycerol-3-phosphate dehydrogenase [NAD(+)], cytoplasmic (GPD1, P21695); 1-acyl-sn-glycerol-3-phosphate acyltransferase alpha (AGPAT1, Q99943); Diacylglycerol O-acyltransferase 1 (DGAT1, O75907); Phosphatidate phosphatase LPIN1 (LPIN1, Q14693)

## Metabolites
Coenzyme A; DG(24:0/22:1(13Z)/0:0); Dihydroxyacetone phosphate; Erucoyl-CoA; Glycerol 3-phosphate; Gondoyl-CoA; Hydrogen Ion; LPA(24:0/0:0); NAD; NADH; PA(24:0/22:1(13Z)); Phosphate; TG(24:0/22:1(13Z)/20:1(11Z)); Tetracosanoyl-CoA; Water

## References
PMID 18238778, PMID 21873652, PMID 16214399, PMID 8944226, PMID 24549054, PMID 7772607, PMID 14702039, PMID 17974005

Pathway: De Novo Triacylglycerol Biosynthesis TG(24:0/22:1(13Z)/20:1(11Z)) (SMP0020350, PW021225)